mergedModel (LewisLabUCSD/celegans_reconciliation): Purine metabolism
Organism: Caenorhabditis elegans
20 reactions and 29 genes.

1. ATP diphosphate-lyase (cyclizing, 3',5'-cyclic-AMP-forming)
   ATP -> Diphosphate + cAMP  (cytosol)
   Genes: (acy-1 [WBGene00000068] or acy-4 [WBGene00000071]) or acy-2 [WBGene00000069]
   Note: GENE_LIST: acy-4; acy-2; acy-1
Equation: [c] : atp = camp + ppi

2. AMP aminohydrolase
   H2O + H+ + AMP -> IMP + Ammonium  (cytosol)
   Genes: ampd-1 [WBGene00016415]
   Note: GENE_LIST: C34F11.3
Equation: [c] : amp + h2o + h = imp + nh4

3. IMP:L-aspartate ligase (GDP-forming)
   IMP + GTP + L-Aspartate -> Phosphate + 2 H+ + N6-(1,2-Dicarboxyethyl)-AMP + GDP  (cytosol)
   Genes: adss-1 [WBGene00016509]
   Note: GENE_LIST: C37H5.6
Equation: [c] : asp-L + gtp + imp = dcamp + gdp + (2) h + pi

4. GTP phosphohydrolase
   H2O + GTP -> Phosphate + H+ + GDP  (cytosol)
   Genes: drp-1 [WBGene00001093] or dyn-1 [WBGene00001130]
   Note: GENE_LIST: drp-1; dyn-1
Equation: [c] : gtp + h2o = gdp + h + pi

5. GTP diphosphohydrolase (diphosphate-forming)
   H2O + GTP -> Diphosphate + H+ + GMP  (cytosol)
   Genes: hap-1 [WBGene00001823]
   Note: GENE_LIST: hap-1
Equation: [c] : gtp + h2o = gmp + h + ppi

6. inosine-5-phosphate:NADP+ oxidoreductase (aminating)
   2 H+ + GMP + NADPH -> IMP + NADP+ + Ammonium  (cytosol)
   Genes: gmpr-1 [WBGene00017984]
   Note: GENE_LIST: F32D1.5
Equation: [c] : gmp + (2) h + nadph = imp + nadp + nh4

7. 3'-phosphoadenylyl-sulfate sulfohydrolase
   H2O + 3-Phosphoadenylyl sulfate -> Adenosine 3,5-bisphosphate + Sulfate + 2 H+  (cytosol)
   Genes: enpp-1 [WBGene00007753] or C27A7.3 [WBGene00007755]
   Note: GENE_LIST: C27A7.3; C27A7.1
Equation: [c] : paps + h2o = so4 + pap + (2) h

8. ADP-ribose ribophosphohydrolase
   H2O + ADPribose -> alpha-D-Ribose 5-phosphate + 2 H+ + AMP  (cytosol)
   Genes: ndx-2 [WBGene00003579] or ndx-6 [WBGene00003583]
   Note: GENE_LIST: ndx-6; ndx-2
Equation: [c] : adprib + h2o = amp + (2) h + r5p

9. Xanthosine-5-phosphate:ammonia ligase (AMP-forming)
   Xanthosine 5-phosphate + ATP + Ammonium -> Diphosphate + 2 H+ + GMP + AMP  (cytosol)
   Genes: gmps-1 [WBGene00010912]
   Note: GENE_LIST: gmps-1
Equation: [c] : atp + nh4 + xmp = amp + gmp + (2) h + ppi

10. adenosine deaminase
   H2O + H+ + Adenosine -> Inosine + Ammonium  (cytosol)
   Genes: adah-1 [WBGene00015551] or adal-1 [WBGene00016632]
   Note: GENE_LIST: C44B7.12; C06G3.5
Equation: [c] : adn + h + h2o = ins + nh4

11. Hypoxanthine:oxygen oxidoreductase
   H2O + Hypoxanthine + O2 -> Hydrogen peroxide + Xanthine  (cytosol)
   Genes: xdh-1 [WBGene00010083]
   Note: GENE_LIST: F55B11.1
Equation: [c] : h2o + hxan + o2 = h2o2 + xan

12. Xanthine:oxygen oxidoreductase
   H2O + Xanthine + O2 -> Hydrogen peroxide + Urate  (cytosol)
   Genes: xdh-1 [WBGene00010083]
   Note: GENE_LIST: F55B11.1
Equation: [c] : h2o + o2 + xan = h2o2 + urate

13. 2-Deoxyguanosine 5-monophosphate phosphohydrolase
   H2O + dGMP -> Phosphate + Deoxyguanosine  (cytosol)
   Genes: F25B5.3 [WBGene00017775] or Y10G11A.1 [WBGene00012423] or ntfc-1 [WBGene00022201]
   Note: GENE_LIST: F25B5.3; Y10G11A.1; Y71H10B.1
Equation: [c] : dgmp + h2o = dgsn + pi

14. 2-Deoxyadenosine 5-diphosphate:oxidized-thioredoxin 2-oxidoreductase
   ADP + Reduced thioredoxin -> H2O + dADP + Oxidized thioredoxin  (cytosol)
   Genes: rnr-1 [WBGene00004391] and rnr-2 [WBGene00004392] and (F19G12.2 [WBGene00017610] or F58F9.1 [WBGene00019055])
   Note: GENE_LIST: F19G12.2; F58F9.1; rnr-1; rnr-2
Equation: [c] : adp + trdrd = dadp + h2o + trdox

15. dATP:pyruvate 2-O-phosphotransferase
   Phosphoenolpyruvate + H+ + dADP -> dATP + Pyruvate  (cytosol)
   Genes: pyk-1 [WBGene00009126] or pyk-2 [WBGene00014001]
   Note: GENE_LIST: pyk-2; pyk-1
Equation: [c] : dadp + pep + h = datp + pyr

16. 2-Deoxyguanosine 5-diphosphate:oxidized-thioredoxin 2-oxidoreductase
   GDP + Reduced thioredoxin -> H2O + dGDP + Oxidized thioredoxin  (cytosol)
   Genes: rnr-1 [WBGene00004391] and rnr-2 [WBGene00004392] and (F19G12.2 [WBGene00017610] or F58F9.1 [WBGene00019055])
   Note: GENE_LIST: F19G12.2; F58F9.1; rnr-1; rnr-2
Equation: [c] : gdp + trdrd = dgdp + h2o + trdox

17. Deoxyadenosine aminohydrolase
   H2O + H+ + 2-deoxyadenosine -> Deoxyinosine + Ammonium  (cytosol)
   Genes: adah-1 [WBGene00015551] or adal-1 [WBGene00016632]
   Note: GENE_LIST: C44B7.12; C06G3.5
Equation: [c] : dad-2 + h2o + h = din + nh4

18. 1-(5-Phosphoribosyl)-5-amino-4-carboxyimidazole:L-aspartate ligase (ADP-forming)
   5-amino-1-(5-phospho-D-ribosyl)imidazole-4-carboxylate + ATP + L-Aspartate <-> (S)-2-[5-Amino-1-(5-phospho-D-ribosyl)imidazole-4-carboxamido]succinate + Phosphate + H+ + ADP  (cytosol)
   Genes: paic-1 [WBGene00015116]
   Note: GENE_LIST: B0286.3
Equation: [c] : 5aizc + asp-L + atp = 25aics + adp + h + pi

19. GTP phosphohydrolase
   H2O + GTP -> Phosphate + H+ + GDP  (mitochondrion)
   Genes: drp-1 [WBGene00001093] or eat-3 [WBGene00001134]
   Note: GENE_LIST: eat-3; drp-1
Equation: [m] : gtp + h2o = gdp + h + pi

20. ITP sink
   ITP ->  (cytosol)
   Genes: NA
   Note: GENE_LIST:
Equation: itp[c] =